Pathway: Two-component system - Aminobacter sp. NyZ550
KEGG pathway amio02020
Organism: Aminobacter sp. NyZ550 (Prokaryotes > Bacteria > Alphaproteobacteria > Aminobacter)
The steps and any description are KEGG's general ones. This genome's genes are matched to them by orthology.
Only part of this genome's gene assignments is listed here.
Class: Environmental Information Processing > Signal transduction

Interactions and regulation (reference wiring, genes placed by orthology)
- Orthophosphate is linked to N7E70_026320 [phoR] (relation type not given).
- N7E70_026320 [phoR] activates phoB by phosphorylation.
- Trimethylamine N-oxide is linked to torS (relation type not given).
- torS activates torR by phosphorylation.
- ntrC induces expression of N7E70_025755 [glnA].
- N7E70_002715 [mcp] activates N7E70_002745 [cheB] by phosphorylation.
- N7E70_002745 [cheB] inhibits N7E70_002715 [mcp] by demethylation.

Genes
- ccoN (N7E70_003840): cytochrome c oxidase cbb3-type subunit I [K00404; EC 7.1.1.9]
- ccoN (N7E70_024770): cytochrome c oxidase cbb3-type subunit I [K00404; EC 7.1.1.9]
- ccoO (N7E70_003835): cytochrome c oxidase cbb3-type subunit II [K00405]
- ccoO (N7E70_024775): cytochrome c oxidase cbb3-type subunit II [K00405]
- ccoP (N7E70_003825): cytochrome c oxidase cbb3-type subunit III [K00406]
- ccoP (N7E70_024785): cytochrome c oxidase cbb3-type subunit III [K00406]
- petA (N7E70_011400): ubiquinol-cytochrome c reductase iron-sulfur subunit [K00411; EC 7.1.1.8]
- cydB (N7E70_029175): cytochrome bd ubiquinol oxidase subunit II [K00426; EC 7.1.1.7]
- N7E70_006135: acetyl-CoA C-acetyltransferase [K00626; EC 2.3.1.9]
- kdpA (N7E70_000575): potassium-transporting ATPase potassium-binding subunit [K01546]
- kdpC (N7E70_000565): potassium-transporting ATPase KdpC subunit [K01548]
- N7E70_025755: glutamine synthetase family protein [K01915; EC 6.3.1.2]
- N7E70_019895: polysaccharide export protein [K01991]
- dnaA (N7E70_000005): chromosomal replication initiator protein [K02313]
- N7E70_010255: flagellin [K02406]
- motA (N7E70_010350): chemotaxis protein MotA [K02556]
- N7E70_008365: Flp family type IVb pilin [K02651]
- N7E70_027285: Flp family type IVb pilin [K02651]
- rpoN (N7E70_001225): RNA polymerase sigma-54 factor [K03092]
- N7E70_002715: methyl-accepting chemotaxis protein [K03406]
- N7E70_002745: chemotaxis response regulator protein-glutamate methylesterase [K03412; EC 3.1.1.61, 3.5.1.44]
- uraH (N7E70_009280): 5-hydroxyisourate hydrolase [K07127; EC 3.5.2.17]
- msrP (N7E70_012010): methionine sulfoxide reductase catalytic subunit [K07147; EC 1.8.-.-]
- N7E70_026320: ATP-binding protein [K07636; EC 2.7.13.3]
- torS (N7E70_008960): two-component system, OmpR family, sensor histidine kinase TorS [K07647; EC 2.7.13.3]
- phoB (N7E70_007355): two-component system, OmpR family, phosphate regulon response regulator PhoB [K07657]
- ntrC (N7E70_018660): two-component system, NtrC family, nitrogen regulation response regulator GlnG [K07712]
- N7E70_014745: HAMP domain-containing sensor histidine kinase [K07716; EC 2.7.13.3]
- N7E70_023295: ATP-binding protein [K07716; EC 2.7.13.3]
- torR (N7E70_008955): two-component system, OmpR family, torCAD operon response regulator TorR [K07772]
- N7E70_023410: PAS domain-containing sensor histidine kinase [K11357; EC 2.7.13.3]
- N7E70_016700: response regulator [K13587; EC 2.7.13.3]
- fixJ (N7E70_015300): two-component system, LuxR family, response regulator FixJ [K14987]
